Halomonas_RAST (EnuhBlaise/Halomonas-elongata-Genome-Scale-Model): Threonine and Lysine Metabolism
Organism: an organism or community that the file does not name
13 reactions and 15 genes.
The model file names no subsystems; reactions are grouped by the subsystem or pathway that their identifiers have in BiGG, VMH, KEGG or MetaCyc, so a group may be only a fragment of its pathway.

1. Aspartate-semialdehyde dehydrogenase (ASAD), EC 1.2.1.11
   L-Aspartate 4-semialdehyde + Nicotinamide adenine dinucleotide phosphate + Phosphate ⇌ 4-Phospho-L-aspartate + H+ + Nicotinamide adenine dinucleotide phosphate - reduced  (cytosol)
   Genes: fig_6666666_879901_peg_87

2. Aspartate kinase (ASPK), EC 2.7.2.4
   L-Aspartate + ATP ⇌ 4-Phospho-L-aspartate + ADP  (cytosol)
   Genes: fig_6666666_879901_peg_2475

3. L-allo-threonine dehydrogenase (ATHRDHr), EC 1.1.1.381
   L-Allo-threonine + Nicotinamide adenine dinucleotide phosphate ⇌ L-2-Amino-3-oxobutanoate + H+ + Nicotinamide adenine dinucleotide phosphate - reduced  (cytosol)
   Genes: fig_6666666_879901_peg_3955

4. Dihydrodipicolinate synthase (DHDPS)
   L-Aspartate 4-semialdehyde + Pyruvate → 2,3-Dihydrodipicolinate + H+ + 2 H2O  (cytosol)
   Genes: fig_6666666_879901_peg_1205 or fig_6666666_879901_peg_2765

5. Dihydrodipicolinate reductase (NADPH) (DHDPRy), EC 1.3.1.26
   2,3-Dihydrodipicolinate + H+ + Nicotinamide adenine dinucleotide phosphate - reduced → Nicotinamide adenine dinucleotide phosphate + 2,3,4,5-Tetrahydrodipicolinate  (cytosol)
   Genes: fig_6666666_879901_peg_3143

6. Tetrahydrodipicolinate succinylase (THDPS), EC 2.3.1.117
   H2O + Succinyl-CoA + 2,3,4,5-Tetrahydrodipicolinate → Coenzyme A + N-Succinyl-2-L-amino-6-oxoheptanedioate  (cytosol)
   Genes: fig_6666666_879901_peg_1724

7. Succinyldiaminopimelate transaminase (SDPTA), EC 2.6.1.17
   2-Oxoglutarate + N-Succinyl-LL-2,6-diaminoheptanedioate ⇌ L-Glutamate + N-Succinyl-2-L-amino-6-oxoheptanedioate  (cytosol)
   Genes: fig_6666666_879901_peg_1385 or fig_6666666_879901_peg_1726

8. Homoserine kinase (HSK), EC 2.7.1.39
   ATP + L-Homoserine → ADP + H+ + O-Phospho-L-homoserine  (cytosol)
   Genes: fig_6666666_879901_peg_3335

9. Threonine synthase (THRS), EC 4.2.3.1
   H2O + O-Phospho-L-homoserine → Phosphate + L-Threonine  (cytosol)
   Genes: fig_6666666_879901_peg_2257

10. Succinyl-diaminopimelate desuccinylase (SDPDS), EC 3.5.1.18
   H2O + N-Succinyl-LL-2,6-diaminoheptanedioate → LL-2,6-Diaminoheptanedioate + Succinate  (cytosol)
   Genes: fig_6666666_879901_peg_1723 or fig_6666666_879901_peg_2092

11. Diaminopimelate epimerase (DAPE), EC 5.1.1.7
   LL-2,6-Diaminoheptanedioate ⇌ Meso-2,6-Diaminoheptanedioate  (cytosol)
   Genes: fig_6666666_879901_peg_3058

12. Diaminopimelate decarboxylase (DAPDC), EC 4.1.1.20
   Meso-2,6-Diaminoheptanedioate + H+ → CO2 + L-Lysine  (cytosol)
   Genes: fig_6666666_879901_peg_3059

13. Lysine decarboxylase (LYSDC), EC 4.1.1.18
   H+ + L-Lysine → 1,5-Diaminopentane + CO2  (cytosol)